Vitamin B12 metabolism in Salmonella enterica subsp enterica serovar Agona str 17 H 06
Subsystem of AGORA2 Salmonella enterica subsp enterica serovar Agona str 17 H 06, a genome-scale metabolic model of Salmonella enterica subsp enterica serovar Agona str 17 H 06, version 2.01. It holds 36 reactions and 30 genes.

reaction | equation | compartment | EC | gene rule | PMID
CBIAT: Cobinamide adenyltransferase | ATP + Cobinamide + proton <-> Adenosyl cobinamide + triphosphate(5-) | cytosol | 2.5.1.17 | SA17_RS18955 | -
ADOCBIK: Adenosyl cobinamide kinase | Adenosyl cobinamide + ATP -> Adenosyl cobinamide phosphate + ADP + proton | cytosol | 2.7.1.156 | SA17_RS22615 or (WP_000951827.1 or SA17_RS09015) | -
ACBIPGT: Adenosyl cobinamide phosphate guanyltransferase | Adenosyl cobinamide phosphate + GTP + proton -> Adenosine-GDP-cobinamide + Diphosphate | cytosol | 2.7.1.156 | 1265613.3.3470_35.peg | -
ADOCBLS: Adenosylcobalamin 5-phosphate synthase | Adenosine-GDP-cobinamide + N1-(alpha-D-ribosyl)-5,6-dimethylbenzimidazole -> Adenosylcobalamin + GMP + proton | cytosol | 3.1.3.73 | 1265613.3.3471_37.peg | -
ADOCBIK2: Adenosyl cobinamide kinase (GTP) | Adenosyl cobinamide + GTP -> Adenosyl cobinamide phosphate + GDP + proton | cytosol | 2.7.1.156 | SA17_RS22615 or (SA17_RS09015 or WP_000951827.1) | -
CBL2D: NADH cobIIalamin oxidoreductase | 2 Cob(I)alamin + proton + Nicotinamide adenine dinucleotide <-> 2 Cob(II)alamin + Nicotinamide adenine dinucleotide - reduced | cytosol | 1.16.1.4 | SA17_RS22440 | -
CPC3MT: precorrin-3B C17-methyltransferase | S-Adenosyl-L-methionine + cobalt-precorrin 3 -> S-Adenosyl-L-homocysteine + cobalt-precorrin 4 | cytosol | 2.1.1.131 | 1265613.3.3460_9.peg or 1265613.3.3461_9.peg | -
P1CM: S adenosyl L methionine precorrin 1 C methyltransferase | S-Adenosyl-L-methionine + Precorrin 1 <-> S-Adenosyl-L-homocysteine + dihydrosirohydrochlorin | cytosol | - | SA17_RS12880 | -
UPP3MT3: S adenosyl L methionine uroporphyrinogen III C methyltransferase | S-Adenosyl-L-methionine + Uroporphyrinogen III <-> S-Adenosyl-L-homocysteine + proton + Precorrin 1 | cytosol | - | SA17_RS12880 | -
PC20M: precorrin-2 C20-methyltransferase | S-Adenosyl-L-methionine + dihydrosirohydrochlorin -> S-Adenosyl-L-homocysteine + proton + Precorrin 3 A | cytosol | 2.1.1.130 | 1265613.3.3464.peg | -
SHCHD2: sirohydrochlorin dehydrogenase (NAD) | dihydrosirohydrochlorin + Nicotinamide adenine dinucleotide -> proton + Nicotinamide adenine dinucleotide - reduced + sirohydrochlorin | cytosol | 1.3.1.76, 2.1.1.107 | 1265613.3.1310_1.peg or 1265613.3.1310_1.peg | -
SHCHCC2: sirohydrochlorin cobaltochelatase, irreversible | Co2+ + sirohydrochlorin -> cobalt-precorrin 2 + proton | cytosol | 4.99.1.3 | 1265613.3.3463_3.peg | -
SHCHF: sirohydrochlorin ferrochelatase | Fe2+ + sirohydrochlorin -> 3 proton + Siroheme | cytosol | 2.1.1.107, 1.3.1.76, 4.99.1.4 | SA17_RS12880 or SA17_RS22580 | -
CPC4MT: precorrin-4 C11-methyltransferase | S-Adenosyl-L-methionine + cobalt-precorrin 4 -> S-Adenosyl-L-homocysteine + cobalt-precorrin 5 + proton | cytosol | 2.1.1.133 | - | -
CPC5MT: precorrin-5 C1-methyltransferase | S-Adenosyl-L-methionine + cobalt-precorrin 5 + Water -> Acetaldehyde + S-Adenosyl-L-homocysteine + cobalt-precorrin 6 + proton | cytosol | 2.1.1.- | - | -
CPC6R: precorrin-6A reductase | cobalt-precorrin 6 + proton + Nicotinamide adenine dinucleotide phosphate - reduced -> cobalt-dihydro-precorrin 6 + Nicotinamide adenine dinucleotide phosphate | cytosol | 1.3.1.54 | 1265613.3.3462_15.peg | -
CPC6MT: precorrin-6Y C5,15-methyltransferase (decarboxylating) | 2 S-Adenosyl-L-methionine + cobalt-dihydro-precorrin 6 -> 2 S-Adenosyl-L-homocysteine + Carbon dioxide + cobalt-precorrin 8 + proton | cytosol | 2.1.1.132 | 1265613.3.3457.peg | -
CPC8MM: precorrin-8X methylmutase | cobalt-precorrin 8 <-> Cobyrinate | cytosol | 5.4.1.2 | 1265613.3.3455_24.peg | -
CYRDAS: Cob(II)yrinate a,c-diamide synthase (glutamine-hydrolysing) | 2 ATP + Cobyrinate + 2 L-glutamine + Water -> 2 ADP + Cob(II)yrinate a,c diamide + 2 L-glutamate + proton + Diphosphate | cytosol | 6.3.1.- | 1265613.3.3453_27.peg | -
CYRDAR: cob(II)yrinic acid a,c-diamide reductase | 2 Cob(II)yrinate a,c diamide + Nicotinamide adenine dinucleotide - reduced -> 2 Cob(I)yrinate a,c diamide + proton + Nicotinamide adenine dinucleotide | cytosol | 1.16.8.1 | - | -
CYRDAAT: cob(I)yrinic acid a,c-diamide adenosyltransferase | ATP + Cob(I)yrinate a,c diamide + proton -> Adenosyl cobyrinate diamide + triphosphate(5-) | cytosol | 2.5.1.17 | 1265613.3.2658_31.peg or 1265613.3.3438_31.peg | -
ADCYRS: adenosylcobyric acid synthase (glutamine-hydrolysing) | Adenosyl cobyrinate diamide + 4 ATP + 4 L-glutamine + 4 Water -> adenosyl-cobyric acid + 4 ADP + 4 L-glutamate + 4 proton + 4 hydrogenphosphate | cytosol | 6.3.5.10 | 1265613.3.3469.peg | -
ADCPS1: adenosylcobinamide-phosphate synthase | adenosyl-cobyric acid + 1-Aminopropan-2-ol + ATP -> Adenosyl cobinamide + ADP + proton + hydrogenphosphate | cytosol | 6.3.1.10 | 1265613.3.3037.peg | -
ADCPS2: adenosylcobinamide-phosphate synthase | adenosyl-cobyric acid + D-1-Aminopropan-2-ol O-phosphate + ATP -> Adenosyl cobinamide phosphate + ADP + proton + hydrogenphosphate | cytosol | 6.3.1.10 | 1265613.3.3454.peg | -
CPC5MT2: Precorrin-5 C1-methyltransferase, step 2 | S-Adenosyl-L-methionine + Cobalt-precorrin-5b -> S-Adenosyl-L-homocysteine + cobalt-precorrin 6 | cytosol | - | 1265613.3.3456_13.peg | -
CPPPGO2: Oxygen Independent coproporphyrinogen-III oxidase | 2 S-Adenosyl-L-methionine + Coproporphyrinogen III -> 2 Carbon dioxide + 2 5-Deoxyadenosine + 2 L-methionine + Protoporphyrinogen IX | cytosol | 1.3.99.22 | SA17_RS22775 | -
PPPGO3: protoporphyrinogen oxidase (anaerobic) | 3 Fumarate + Protoporphyrinogen IX -> Protoporphyrin + 3 Succinate | cytosol | 1.3.3.4 | SA17_RS25765 | -
LTHRK: L threonine kinase | ATP + L-threonine -> ADP + proton + L-Threonine O-3-phosphate | cytosol | 2.7.1.177 | - | -
THRPD: threonine-phosphate decarboxylase | proton + L-Threonine O-3-phosphate -> D-1-Aminopropan-2-ol O-phosphate + Carbon dioxide | cytosol | 4.1.1.81 | 1265613.3.724.peg | -
PC17M: precorrin-3B C17-methyltransferase | S-Adenosyl-L-methionine + Precorrin 3B -> S-Adenosyl-L-homocysteine + 3 proton + Precorrin 4 | cytosol | 2.1.1.131 | 1265613.3.3460_9.peg or 1265613.3.3461_9.peg | -
PC11M: precorrin-4 C11-methyltransferase | S-Adenosyl-L-methionine + Precorrin 4 -> S-Adenosyl-L-homocysteine + proton + Precorrin 5 | cytosol | 2.1.1.133 | 1265613.3.3459.peg | -
PC6AR: precorrin-6A reductase | proton + Nicotinamide adenine dinucleotide phosphate - reduced + Precorrin 6A -> Nicotinamide adenine dinucleotide phosphate + Precorrin 6B | cytosol | 1.3.1.54 | 1265613.3.3462_15.peg | -
PC6YM: precorrin-6Y C5,15-methyltransferase (decarboxylating) | 2 S-Adenosyl-L-methionine + Precorrin 6B -> 2 S-Adenosyl-L-homocysteine + Carbon dioxide + 2 proton + Precorrin 8 | cytosol | 2.1.1.132 | 1265613.3.3458_17.peg | -
PC8XM: precorrin-8X methylmutase | proton + Precorrin 8 -> Hydrogenobyrinate | cytosol | 5.4.1.2 | 1265613.3.3455_24.peg | -
R05224: Hydrogenobyrinate  <=> Hydrogenobyrinate a,c diamide | 2 ATP + 2 L-glutamine + Water + Hydrogenobyrinate -> 2 ADP + 2 L-glutamate + proton + Hydrogenobyrinate a,c diamide + Diphosphate | cytosol | 6.3.5.9, 6.3.5.11 | 1265613.3.3453_27.peg | -
RZ5PP: alpha-ribazole 5-phosphate phosphatase | N1-(5-Phospho-alpha-D-ribosyl)-5,6-dimethylbenzimidazole + Water -> hydrogenphosphate + N1-(alpha-D-ribosyl)-5,6-dimethylbenzimidazole | cytosol | 3.1.3.- | SA17_RS10260 | -